# Cardiolipin Biosynthesis CL(a-13:0/a-15:0/18:2(9Z,11Z)/i-14:0) (SMP0043975, PW044879)

Organism: Homo sapiens
Category: Disease

## Reactions and transport
1. NADH + Dihydroxyacetone phosphate + Hydrogen Ion => NAD + Glycerol 3-phosphate; enzyme: Glycerol-3-phosphate dehydrogenase [NAD(+)], cytoplasmic (GPD1)
2. Anteisotridecanoyl-CoA + Glycerol 3-phosphate => Coenzyme A + LPA(a-13:0/0:0); enzyme: Glycerol-3-phosphate acyltransferase 1, mitochondrial (GPAM)
3. Anteisopentadecanoyl-CoA + LPA(a-13:0/0:0) => Coenzyme A + PA(a-13:0/a-15:0); enzyme: 1-acyl-sn-glycerol-3-phosphate acyltransferase epsilon (AGPAT5)
4. Cytidine triphosphate + PA(a-13:0/a-15:0) => CDP-DG(a-13:0/a-15:0) + Pyrophosphate; enzyme: Phosphatidate cytidylyltransferase 2 (CDS2); EC 2.7.7.41
5. CDP-DG(a-13:0/a-15:0) + Glycerol 3-phosphate => Cytidine monophosphate + PGP(a-13:0/a-15:0); enzyme: CDP-diacylglycerol--glycerol-3-phosphate 3-phosphatidyltransferase, mitochondrial (PGS1); EC 2.7.8.5
6. Water + PGP(a-13:0/a-15:0) => PG(a-13:0/a-15:0) + Phosphate; enzyme: Phosphatidylglycerophosphatase and protein-tyrosine phosphatase 1 (PTPMT1)
7. PG(a-13:0/a-15:0) + CDP-DG(18:2(9Z,11Z)/i-14:0) => Cytidine monophosphate + CL(a-13:0/a-15:0/18:2(9Z,11Z)/i-14:0); enzyme: Cardiolipin synthase (CRLS1)

## Linked pathways
Glycolysis via Dihydroxyacetone phosphate

## Proteins
Phosphatidate cytidylyltransferase 2 (CDS2, O95674); Cardiolipin synthase (CRLS1, Q9UJA2); CDP-diacylglycerol--glycerol-3-phosphate 3-phosphatidyltransferase, mitochondrial (PGS1, Q32NB8); Glycerol-3-phosphate acyltransferase 1, mitochondrial (GPAM, Q9HCL2); Glycerol-3-phosphate dehydrogenase [NAD(+)], cytoplasmic (GPD1, P21695); Phosphatidylglycerophosphatase and protein-tyrosine phosphatase 1 (PTPMT1, Q8WUK0); 1-acyl-sn-glycerol-3-phosphate acyltransferase epsilon (AGPAT5, Q9NUQ2)

## Metabolites
Anteisopentadecanoyl-CoA; Anteisotridecanoyl-CoA; CDP-DG(18:2(9Z,11Z)/i-14:0); CDP-DG(a-13:0/a-15:0); CL(a-13:0/a-15:0/18:2(9Z,11Z)/i-14:0); Coenzyme A; Cytidine monophosphate; Cytidine triphosphate; Dihydroxyacetone phosphate; Glycerol 3-phosphate; Hydrogen Ion; LPA(a-13:0/0:0); NAD; NADH; PA(a-13:0/a-15:0); PG(a-13:0/a-15:0); PGP(a-13:0/a-15:0); Phosphate; Pyrophosphate; Water

## Summary
Cardiolipin (CL) is an important component of the inner mitochondrial membrane where it constitutes about 20% of the total lipid composition. It is essential for the optimal function of numerous enzymes that are involved in mitochondrial energy metabolism. (Wikipedia) Cardiolipin biosynthesis occurs mainly in the mitochondria, but there also exists an alternative synthesis route for CDP-diacylglycerol that takes place in the endoplasmic reticulum. This second route may supplement this pathway. All membrane-localized enzymes are coloured dark green in the image. First, dihydroxyacetone phosphate (or glycerone phosphate) from glycolysis is used by the cytosolic enzyme glycerol-3-phosphate dehydrogenase [NAD(+)] to synthesize sn-glycerol 3-phosphate. Second, the mitochondrial outer membrane enzyme glycerol-3-phosphate acyltransferase esterifies an acyl-group to the sn-1 position of sn-glycerol 3-phosphate to form 1-acyl-sn-glycerol 3-phosphate (lysophosphatidic acid or LPA). Third, the enzyme 1-acyl-sn-glycerol-3-phosphate acyltransferase converts LPA into phosphatidic acid (PA or 1,2-diacyl-sn-glycerol 3-phosphate) by esterifying an acyl-group to the sn-2 position of the glycerol backbone. PA is then transferred to the inner mitochondrial membrane to continue cardiolipin synthesis. Fourth, magnesium-dependent phosphatidate cytidylyltransferase catalyzes the conversion of PA into CDP-diacylglycerol. Fifth, CDP-diacylglycerol--glycerol-3-phosphate 3-phosphatidyltransferase synthesizes phosphatidylglycerophosphate (PGP). Sixth, phosphatidylglycerophosphatase and protein-tyrosine phosphatase dephosphorylates PGP to form phosphatidylglycerol (PG). Last, cardiolipin synthase catalyzes the synthesis of cardiolipin by transferring a phosphatidyl group from a second CDP-diacylglycerol to PG. It requires a divalent metal cation cofactor. Newly synthesized cardiolipins undergo remodeling, a process carried out by the enzyme tafazzin. A mutated tafazzin gene disrupts this post-synthetic remodeling and causes Barth syndrome (BTHS), an X-linked human disease (PMID: 16973164). BTHS patients seem to lack acyl specificity and consequently, many potential cardiolipin species can exist (PMID: 16226238).

## References
PMID 16678169, PMID 21173190, PMID 22409430, PMID 18238778, PMID 16460752, PMID 24549054, PMID 7772607, PMID 14702039, PMID 17974005